One subsystem of KBase model GCF_000092565.1, a genome-scale metabolic model of Leptospira interrogans serovar Lai str. 56601: 4 reactions and 10 genes.
The model file names no subsystems; reactions are grouped by the subsystem or pathway that their identifiers have in BiGG, VMH, KEGG or MetaCyc, so a group may be only a fragment of its pathway.

1. 3-Hydroxypropionyl-CoA hydro-lyase, EC 4.2.1.116, 4.2.1.17
   3-Hydroxypropanoyl-CoA <-> H2O + Acrylyl-CoA  (cytosol)
   Genes: LA_1032 and LA_0073 and LA_1198 and LA_2265 and LA_0918 and LA_3644 and LA_3366
   KEGG R03045

2. L-aspartate 1-carboxy-lyase (beta-alanine-forming), EC 4.1.1.11, 4.1.1.15
   L-Aspartate + H+ -> CO2 + beta-Alanine  (cytosol)
   Genes: LA_1729
   KEGG R00489

3. 3-aminopropanal:NAD+ oxidoreductase, EC 1.2.1.-, 1.2.1.19, 1.2.1.3
   NADH + 2 H+ + beta-Alanine <-> H2O + NAD + 3-Aminopropanal  (cytosol)
   Genes: LA_0869
   KEGG R00904

4. (R)-Pantoate:beta-alanine ligase (AMP-forming), EC 6.3.2.1
   ATP + beta-Alanine + Pantoate -> PPi + AMP + 2 H+ + PAN  (cytosol)
   Genes: LA_2514
   KEGG R02473

Genes: LA_1032, LA_0073, LA_1198, LA_2265, LA_0918, LA_3644, LA_3366, LA_1729, LA_0869, LA_2514

Subsystem: beta-Alanine metabolism